A KEGG organism pathway
Organism: Burkholderia thailandensis MSMB121 (Prokaryotes > Bacteria > Betaproteobacteria > Burkholderia)
The steps and any description are KEGG's general ones. This genome's genes are matched to them by orthology.

Reaction sequence 1:
Step 1: D-Glucose 1-phosphate => dTDP-glucose. dTTP + D-Glucose 1-phosphate <=> Diphosphate + dTDP-glucose (R02328, EC 2.7.7.24). Catalysed by glucose-1-phosphate thymidylyltransferase: rfbA (BTI_916).
Step 2: dTDP-glucose => dTDP-4-oxo-6-deoxy-D-glucose. dTDP-glucose <=> dTDP-4-oxo-6-deoxy-D-glucose + H2O (R06513, EC 4.2.1.46). Catalysed by dTDP-glucose 4,6-dehydratase: rfbB (BTI_915).
Step 3: dTDP-4-oxo-6-deoxy-D-glucose <=> dTDP-4-dehydro-beta-L-rhamnose (R06514, EC 5.1.3.13). Catalysed by dTDP-4-dehydrorhamnose 3,5-epimerase: rfbC (BTI_917).
Step 4: dTDP-4-dehydro-beta-L-rhamnose => dTDP-L-rhamnose. dTDP-L-rhamnose + NADP+ <=> dTDP-4-dehydro-beta-L-rhamnose + NADPH + H+ (R02777, EC 1.1.1.133). Catalysed by dTDP-4-dehydrorhamnose reductase: rfbD (BTI_918).

Further reactions:
  D-Glucose 1-phosphate <=> D-Glucose 6-phosphate (R08639, EC 5.4.2.2). Catalysed by phosphomannomutase / phosphoglucomutase: BTI_940.
  D-Glucose 6-phosphate <=> 1D-myo-Inositol 3-phosphate (R07324, EC 5.5.1.4). Catalysed by myo-inositol-1-phosphate synthase: ino1 (BTI_4937).
  1D-myo-Inositol 3-phosphate => myo-Inositol. 1D-myo-Inositol 3-phosphate + H2O <=> myo-Inositol + Orthophosphate (R01187, EC 3.1.3.25). Catalysed by myo-inositol-1(or 4)-monophosphatase: BTI_1388.
  myo-Inositol => 2,4,6/3,5-Pentahydroxycyclohexanone. myo-Inositol + NAD+ <=> 2,4,6/3,5-Pentahydroxycyclohexanone + NADH + H+ (R01183, EC 1.1.1.18). Catalysed by myo-inositol 2-dehydrogenase / D-chiro-inositol 1-dehydrogenase: BTI_2384, BTI_2385.
  D-Glucose => D-Glucose 6-phosphate. ATP + D-Glucose <=> ADP + D-Glucose 6-phosphate (R00299, EC 2.7.1.2). Catalysed by glucokinase: glk (BTI_1008).

The pathway described above: Streptomycin biosynthesis - Burkholderia thailandensis MSMB121
KEGG pathway btd00521
Class: Metabolism > Biosynthesis of other secondary metabolites

Streptomycin is an aminocyclitol-aminoglycoside antibiotic produced by Streptomyces griseus. Streptomycin consists of aminocyclitol (streptidine), 6-deoxyhexose (streptose), and N-methyl-L-glucosamine moieties, which are formed by independent biosynthetic pathways. All of the moieties are derived from D-glucose. The streptidine moiety is synthesized via myo-inositol, which is then oxidized at C-1 and transaminated to give scyllo-inosamine. After phosphorylation, the compound is transamidinated by arginine. The same procedure is repeated at the C-3 position. The streptose moiety is made from D-glucose via a dTDP-glucose pathway. The exact biosynthetic route for the N-methyl-L-glucosamine moiety is unknown, though the biosynthetic gene cluster have been proposed.

Modules complete in this genome:
  dTDP-L-Rha biosynthesis, Glc-1P => dTDP-L-Rha (M00793)
